acetylene degradation in an organism or community that the file does not name
Subsystem of ec042 (PaulineGHG/aucomana), a genome-scale metabolic model of an organism or community that the file does not name. It holds 4 reactions and 18 genes.

- ATP + acetate ⇌ ADP + acetyl phosphate in the cytosol. Acetate kinase, encoded by (EC042_2537) or (EC042_3407) or (EC042_2016).
- phosphate + acetyl-CoA ⇌ acetyl phosphate + CoA in the cytosol. phosphate acetyltransferase, encoded by (EC042_2538) or (EC042_2662) or (EC042_2657) or (EC042_2743).
- ethanol + NAD+ ⇌ acetaldehyde + NADH + H+ in the cytosol. alcohol dehydrogenase class-III, encoded by (EC042_3900) or (EC042_2652) or (EC042_0393) or (EC042_1294) or (EC042_1611) or (EC042_2997) or (EC042_0361) or (EC042_3537) or (EC042_0638).
- acetaldehyde + CoA + NAD+ ⇌ acetyl-CoA + NADH + H+ in the cytosol. acetaldehyde dehydrogenase, encoded by (EC042_0388) or (EC042_1294) or (EC042_2654).